One subsystem of KBase model GCF_000006925.2, a genome-scale metabolic model of Shigella flexneri 2a str. 301: 3 reactions and 6 genes.
The model file names no subsystems; reactions are grouped by the subsystem or pathway that their identifiers have in BiGG, VMH, KEGG or MetaCyc, so a group may be only a fragment of its pathway.

reaction | equation | compartment | EC | gene rule | PMID
glycerol:NAD+ 2-oxidoreductase | NAD + Glycerol ⇌ NADH + H+ + Glycerone | cytosol | 1.1.1.6 | ybdH | -
ATP:glycerol 3-phosphotransferase | ATP + Glycerol ⇌ ADP + H+ + Glycerol-3-phosphate | cytosol | 2.7.1.30 | glpK | -
Glycerol:NAD+ oxidoreductase | NAD + Glycerol ⇌ NADH + H+ + D-Glyceraldehyde | cytosol | 1.1.1.-, 1.1.1.1, 1.1.1.21 | yjgB and adhE and adhP and yiaY | -

Genes: ybdH, glpK, yjgB, adhE, adhP, yiaY

Subsystem: Glycerolipid metabolism